One subsystem of Shewanella_baltica_A7_bc53_testmultiplegenomes (TheMEMOLab/SalmonMicrobialGenomeAtlas_SMGA), a genome-scale metabolic model of Shewanella baltica: 11 reactions and 17 genes.

- D-ribulose 5-phosphate(2-) → 3,4-dihydroxy-2-butanone 4-phosphate + Formate + H+ in the cytosol. 3,4-Dihydroxy-2-butanone-4-phosphate synthase (EC 4.1.99.12), encoded by Shewanella_baltica_A7_bc53__testmultiplegenomes.RAST.CDS.1293 or Shewanella_baltica_A7_bc53__testmultiplegenomes.RAST.CDS.150.
- 4-(1-D-Ribitylamino)-5-aminouracil + 3,4-dihydroxy-2-butanone 4-phosphate → 6,7-Dimethyl-8-(1-D-ribityl)lumazine + 2 H2O + phosphate in the cytosol. riboflavin synthase (EC 2.5.1.78, 2.5.1.9), encoded by Shewanella_baltica_A7_bc53__testmultiplegenomes.RAST.CDS.1294.
- 2 6,7-Dimethyl-8-(1-D-ribityl)lumazine → 4-(1-D-Ribitylamino)-5-aminouracil + Riboflavin in the cytosol. riboflavin synthase (EC 2.5.1.9), encoded by Shewanella_baltica_A7_bc53__testmultiplegenomes.RAST.CDS.1292 or Shewanella_baltica_A7_bc53__testmultiplegenomes.RAST.CDS.2445.
- ATP + Riboflavin → ADP + FMN + H+ in the cytosol. Riboflavin Kinase (EC 2.7.1.26), encoded by Shewanella_baltica_A7_bc53__testmultiplegenomes.RAST.CDS.3656.
- ATP + FMN + H+ → FAD + Diphosphate in the cytosol. FMN Adenylyltransferase (EC 2.7.7.2), encoded by Shewanella_baltica_A7_bc53__testmultiplegenomes.RAST.CDS.3656.
- 4 Fe2+ + 4 H+ + O2 → 4 Fe3+ + 2 H2O in the cytosol. Ferroxidase (EC 1.16.3.1), encoded by Shewanella_baltica_A7_bc53__testmultiplegenomes.RAST.CDS.1018 or Shewanella_baltica_A7_bc53__testmultiplegenomes.RAST.CDS.1017.
- GTP + 3 H2O → 2,5-Diamino-6-hydroxy-4-(5-phosphoribosylamino)-pyrimidine + Formate + 2 H+ + Diphosphate in the cytosol. GTP cyclohydrolase II, encoded by Shewanella_baltica_A7_bc53__testmultiplegenomes.RAST.CDS.3044 or Shewanella_baltica_A7_bc53__testmultiplegenomes.RAST.CDS.1293.
- 2,5-Diamino-6-hydroxy-4-(5-phosphoribosylamino)-pyrimidine + H2O + H+ → 5-Amino-6-(5-phosphoribosylamino)uracil + Ammonium in the cytosol. diaminohydroxyphosphoribosylaminopyrimidine deaminase, encoded by Shewanella_baltica_A7_bc53__testmultiplegenomes.RAST.CDS.3577 or Shewanella_baltica_A7_bc53__testmultiplegenomes.RAST.CDS.1291.
- 5-Amino-6-(5-phosphoribosylamino)uracil + H+ + NADPH → 5-Amino-6-(5-phosphoribitylamino)uracil + NADP+ in the cytosol. 5-amino-6-(5-phosphoribosylamino)uracil reductase (EC 1.1.1.193), encoded by Shewanella_baltica_A7_bc53__testmultiplegenomes.RAST.CDS.1291.
- ATP + GTP → AMP + Guanosine 3-diphosphate 5-triphosphate + H+ in the cytosol. GTP diphosphokinase (EC 2.7.6.5), encoded by Shewanella_baltica_A7_bc53__testmultiplegenomes.RAST.CDS.1305 or Shewanella_baltica_A7_bc53__testmultiplegenomes.RAST.CDS.395.
- H2O + NMN → phosphate + N-Ribosylnicotinamide in the cytosol. 5-Nucleotidase (dTMP) (EC 3.1.3.35, 3.1.3.5, 3.1.3.89), encoded by (Shewanella_baltica_A7_bc53__testmultiplegenomes.RAST.CDS.1951 or Shewanella_baltica_A7_bc53__testmultiplegenomes.RAST.CDS.3356 or Shewanella_baltica_A7_bc53__testmultiplegenomes.RAST.CDS.2438) or Shewanella_baltica_A7_bc53__testmultiplegenomes.RAST.CDS.1323.

Subsystem: Vitamin B2 metabolism